Squalene and cholesterol synthesis in Staphylococcus aureus subsp aureus 21259
Subsystem of AGORA2 Staphylococcus aureus subsp aureus 21259, a genome-scale metabolic model of Staphylococcus aureus subsp aureus 21259, version 2.01. It holds 5 reactions and 5 genes.

1. Hydroxymethylglutaryl CoA synthase, EC 2.3.3.10
   CoA + H+ + Hydroxymethylglutaryl-CoA <=> Acetoacetyl-CoA + Acetyl-CoA + H2O  (cytosol)
   Genes: SA21259_RS11145

2. Mevalonate Kinase (ATP) Cytosol
   ATP + (R)-mevalonate => (R)-5-phosphonatomevalonate(3-) + ADP + H+  (cytosol)
   Genes: SA21259_RS17040

3. Phosphomevalonate Kinase, Cytosol
   (R)-5-phosphonatomevalonate(3-) + ATP => (R)-5-Diphosphomevalonate + ADP  (cytosol)
   Genes: SA21259_RS17030

4. Diphosphomevalonate Decarboxylase, Cytosol
   (R)-5-Diphosphomevalonate + ATP => ADP + CO2 + Isopentenyl diphosphate + phosphate  (cytosol)
   Genes: SA21259_RS17035

5. Isopentenyl-Diphosphate D-Isomerase, EC 5.3.3.2
   Isopentenyl diphosphate <=> Dimethylallyl diphosphate  (cytosol)
   Genes: SA21259_RS12595

Genes: SA21259_RS17035, SA21259_RS11145, SA21259_RS12595, SA21259_RS17040, SA21259_RS17030